One subsystem of Model Exported from COBRA Toolbox (SBRCNottingham/CnecatorGSM), a genome-scale metabolic model of Cupriavidus necator H16: 5 reactions and 11 genes.
The model file names no subsystems; reactions are grouped by the subsystem or pathway that their identifiers have in BiGG, VMH, KEGG or MetaCyc, so a group may be only a fragment of its pathway.

1. DUTP-PYROP-RXN
   H2O + dUTP -> diphosphate + H+ + dUMP  (cytosol)
   Genes: dut [H16_A3049] or h16_A1065 [H16_A1065] or h16_A0898 [H16_A0898]

2. THYMIDYLATESYN-RXN, EC 2.1.1.45
   5,10-methylenetetrahydropteroyl mono-L-glutamate + dUMP <-> dTMP + 7,8-dihydrofolate monoglutamate  (cytosol)
   Genes: thyA [H16_A2703]

3. THIOREDOXIN-REDUCT-NADPH-RXN, EC 1.8.1.9
   M Ox Thioredoxin + H+ + NADPH -> M Red Thioredoxin + NADP+  (cytosol)
   Genes: h16_B1092 [H16_B1092] or h16_B1422 [H16_B1422] or h16_A0753 [H16_A0753] or trxB1 [H16_A1199] or h16_A1779 [H16_A1779] or trxB2 [H16_A2592]

4. ASPCARBTRANS-RXN, EC 2.1.3.2
   carbamoyl phosphate + L-aspartate <-> phosphate + N-carbamoyl-L-aspartate + H+  (cytosol)
   Genes: pyrB [H16_A2913]

5. DIHYDROOROTATE-DEHYDROGENASE-RXN, EC 1.3.5.2
   (S)-dihydroorotate + M Ubiquinones <-> M Ubiquinols + orotate  (cytosol)

Genes: thyA, dut, h16_A1065, h16_A0898, h16_B1092, h16_B1422, h16_A0753, trxB1, h16_A1779, trxB2, pyrB

Subsystem: Pyrimidine metabolism